Path2Models BMID000000140816: Porphyrin and chlorophyll metabolism
Organism: Bifidobacterium longum subsp. longum (strain ATCC 15707 / DSM 20219 / JCM 1217 / NCTC 11818 / E194b)
4 reactions and 4 genes.
The model assigns no subsystems; reactions are grouped by the KEGG pathway of their KEGG reaction, so a group may be only a fragment of its pathway. Arrows are two-way because the pipeline did not curate directions.

reaction | equation | compartment | EC | gene rule | PMID
MNXR59751_i: Bilirubin beta-diglucuronide glucuronosohydrolase | bis(beta-glucosyluronate)bilirubin + 2 H2O + 3 AH2 <=> 2 D-glucopyranuronate + 3 an oxidized electron acceptor + D-Urobilinogen | intracellular | 1.-.-.-, 3.2.1.31 | BLLJ_RS02730 | -
MNXR48752_i: L-glutamate:tRNA(Glu) ligase (AMP-forming) | ATP + L-glutamate + tRNA(Glu) <=> diphosphate(3-) + AMP + L-glutamyl-tRNA(Glu) | intracellular | 6.1.1.17, 6.1.1.24 | gltX or BLLJ_RS09185 | -
MNXR1273_i: coproporphyrinogen-III:S-adenosyl-L-methionine oxidoreductase(decarboxylating) | 2 CO(2) + 2 5'-deoxyadenosine + protoporphyrinogen(2-) + 2 L-methionine zwitterion <=> 2 S-adenosyl-L-methionine + coproporphyrinogen III(4-) | intracellular | 1.3.99.22 | hemW | -
MNXR1272_i: Coproporphyrinogen:oxygen oxidoreductase(decarboxylating) | 2 H(+) + dioxygen + coproporphyrinogen III(4-) <=> 2 CO(2) + 2 H2O + protoporphyrinogen(2-) | intracellular | 1.3.3.3 | hemW | -